Path2Models BMID000000141815: Synthesis and degradation of ketone bodies
Organism: Methanothermococcus okinawensis (strain DSM 14208 / JCM 11175 / IH1)
2 reactions and 2 genes.
The model assigns no subsystems; reactions are grouped by the KEGG pathway of their KEGG reaction, so a group may be only a fragment of its pathway. Arrows are two-way because the pipeline did not curate directions.

- H(+) + CoA + (3S)-3-hydroxy-3-methylglutaryl-CoA(5-) <=> acetoacetyl-CoA(4-) + H2O + acetyl-CoA(4-) in the intracellular. acetyl-CoA:acetoacetyl-CoA C-acetyltransferase (thioester-hydrolysing, carboxymethyl-forming) (EC 2.3.3.10, 4.1.3.5), encoded by METOK_RS07525 [Metok_1480].
- CoA + acetoacetyl-CoA(4-) <=> 2 acetyl-CoA(4-) in the intracellular. Acetyl-CoA:acetyl-CoA C-acetyltransferase (EC 2.3.1.16, 2.3.1.9), encoded by METOK_RS07520 [Metok_1479].